model_bp3 (SystemsBioinformatics/pub-data): Taurine and hypotaurine metabolism
Organism: an organism or community that the file does not name
6 reactions and 12 genes.

1. R05320 (Taurine+2-Oxoglutarate+Oxygen<=>Sulfite+Aminoacetaldehyde+Succinate+CO2) (006703)
   2-Oxoglutarate + Oxygen + Taurine <=> CO2 + Sulfite + Succinate + Aminoacetaldehyde  (C 00001)
   Genes: BP0926 or BP3856
   KEGG R05320

2. R00893 (L-Cysteine+Oxygen<=>3-Sulfino-L-alanine) (009820)
   L-Cysteine + Oxygen <=> 3-Sulfino-L-alanine  (C 00001)
   Genes: BP3320 or BP2871
   KEGG R00893

3. R00315 (ATP+Acetate<=>ADP+Acetylphosphate) (007499)
   ATP + Acetate <=> Acetyl phosphate + ADP  (C 00001)
   Genes: BP1003
   KEGG R00315

4. R00230 (Acetyl-CoA+Orthophosphate<=>CoA+Acetylphosphate) (002933)
   Acetyl-CoA + Orthophosphate <=> Acetyl phosphate + CoA  (C 00001)
   Genes: BP1004
   KEGG R00230

5. R01687 ((5-L-Glutamyl)-peptide+Taurine<=>Peptide+5-L-Glutamyl-taurine) (007733)
   Taurine + (5-L-Glutamyl)-peptide <=> 5-L-Glutamyl-taurine + Peptide  (C 00001)
   Genes: BP3107 or BP2693 or BP0252 or BP3052
   KEGG R01687

6. R05652 (Taurine+Pyruvate<=>Sulfoacetaldehyde+L-Alanine) (010128)
   Pyruvate + Taurine <=> Sulfoacetaldehyde + L-Alanine  (C 00001)
   Genes: BP0721 or BP2305
   KEGG R05652

Genes: BP0926, BP3856, BP3320, BP2871, BP1003, BP3107, BP2693, BP0252, BP3052, BP0721, BP2305, BP1004